SRR9205879.asm1 (Gibbons-Lab/2021_microbiome_course_data): Transport, Outer Membrane
Organism: an organism or community that the file does not name
25 reactions and 10 genes.
The model file names no subsystems; reactions are grouped by the subsystem or pathway that their identifiers have in BiGG, VMH, KEGG or MetaCyc, so a group may be only a fragment of its pathway.

1. 1,4-alpha-D-glucan transport via diffusion (extracellular to periplasm) irreversible (14GLUCANtexi), EC 2.4.1.161
   1,4-alpha-D-glucan [extracellular space] => 1,4-alpha-D-glucan [periplasm]

2. 2 5 diketo D gluconate transport via diffusion  extracellular to periplasm (25DKGLCNtex)
   2,5-diketo-D-gluconate [extracellular space] <=> 2,5-diketo-D-gluconate [periplasm]

3. Ampicilin transport  extracellular (APCtex)
   Ampicillin [extracellular space] <=> Ampicillin [periplasm]

4. L Carnosine transport via diffusion  extracellular to periplasm (CARNtex)
   L-Carnosine [extracellular space] <=> L-Carnosine [periplasm]

5. Chloramphenicol transport via TolC system (CMtpp)
   Chloramphenicol [periplasm] + H+ [periplasm] => Chloramphenicol [extracellular space] + H+ [cytosol]
   Genes: k141_36_48 or (k141_28_42 and k141_55_184) or (k141_14_32 and k141_55_183 and k141_55_184)

6. Co transport via diffusion (extracellular to periplasm) (COt_1)
   Carbon monoxide [extracellular space] <=> Carbon monoxide [periplasm]
   Genes: none (spontaneous)

7. Doxorubicin transport via TolC system (DOXRBCNtpp)
   Doxorubicin [periplasm] + H+ [periplasm] => Doxorubicin [extracellular space] + H+ [cytosol]
   Genes: k141_28_42 and k141_55_184

8. Ferric-dicitrate transport via ton system (extracellular) (FE3DCITtonex)
   Fe(III)dicitrate [extracellular space] + H+ [periplasm] => Fe(III)dicitrate [periplasm] + H+ [cytosol]
   Genes: k141_46_56

9. Fe-enterobactin transport via ton system (extracellular) (FEENTERtonex)
   Fe-enterobactin [extracellular space] + H+ [periplasm] => Fe-enterobactin [periplasm] + H+ [cytosol]
   Genes: k141_14_319 or k141_20_105

10. Fusidic acid transport via TolC system (FUSAtpp)
   Fusidic acid [periplasm] + H+ [periplasm] => Fusidic acid [extracellular space] + H+ [cytosol]
   Genes: k141_28_42 and k141_55_184

11. Cytosine transport in via diffusion (MCSNtex)
   5-Methylcytosine [extracellular space] <=> 5-Methylcytosine [periplasm]

12. 1-O-methyl-Beta-D-glucuronate via diffusion (extracellular) (METGLCURtex)
   1-O-methyl-Beta-D-glucuronate [extracellular space] <=> 1-O-methyl-Beta-D-glucuronate [periplasm]

13. M xylene  outer membrane porin transport (M_Xylt1)
   M-Xylene [extracellular space] <=> M-Xylene [periplasm]

14. Nitrogen exchange, diffusion (extra-organism to periplasm) (N2tex)
   Nitrogen [extracellular space] <=> Nitrogen [periplasm]

15. Pentanoate transport via diffusion (extracellular to periplasm) (PTAtex)
   Pentanoate [extracellular space] <=> Pentanoate [periplasm]

16. P xylene  outer membrane porin transport (P_Xylt1)
   P-methyltoluene [extracellular space] <=> P-methyltoluene [periplasm]

17. Salmochelin S4 Fe III transport via ton system extracellular (SALCHS4FEtonex)
   H+ [periplasm] + Salmochelin-S4-Fe-III [extracellular space] => H+ [cytosol] + Salmochelin-S4-Fe-III [periplasm]
   Genes: k141_10_114 or k141_14_319 or k141_20_105

18. Siroheme ton dependend transport system  extracellular to periplasm (SHEMEtonex)
   H+ [periplasm] + Siroheme [extracellular space] => H+ [cytosol] + Siroheme [periplasm]
   Genes: k141_21_104

19. Trinitrotoluene transport via diffusion  extracellular to periplasm  irreversible (TNTtex)
   2 4 6 Trinitrotoluene [extracellular space] => 2 4 6 Trinitrotoluene [periplasm]

20. Toluene  outer membrane porin transport (TOLtex)
   Toluene [extracellular space] <=> Toluene [periplasm]

21. Tetracycline transport via TolC system (TTRCYCtpp)
   H+ [periplasm] + Tetracycline [periplasm] => H+ [cytosol] + Tetracycline [extracellular space]
   Genes: k141_36_48 or (k141_28_42 and k141_55_184) or (k141_14_32 and k141_55_183 and k141_55_184)

22. Novobiocin transport via diffusion (extracellular to periplasm) (NOVBCNtex)
   Novobiocin [extracellular space] <=> Novobiocin [periplasm]
   Genes: none (spontaneous)

23. Novobiocin transport via TolC system (NOVBCNtpp)
   H+ [periplasm] + Novobiocin [periplasm] => H+ [cytosol] + Novobiocin [extracellular space]
   Genes: k141_28_42 and k141_55_184

24. Protoheme transport irreversible out via diffusion (periplasm to extracellular) (PHEMEtiex)
   Protoheme [periplasm] => Protoheme [extracellular space]

25. Heme ton dependend transport system  extracellular to periplasm (PHEMEtonex)
   H+ [periplasm] + Protoheme [extracellular space] => H+ [cytosol] + Protoheme [periplasm]
   Genes: k141_21_104

Genes: k141_36_48, k141_28_42, k141_55_184, k141_14_32, k141_55_183, k141_46_56, k141_14_319, k141_20_105, k141_21_104, k141_10_114